Organism: Saccharomyces cerevisiae
Category: Metabolic

Summary
The biosynthesis of cardiolipin (CL) begins in the endoplasmic reticulum. Glycerone phosphate interacts with an NADPH resulting in the release of NADP and glycerol 3-phosphate. Glycerol 3-phosphate reacts with glycerol-3-phosphate O-acyltransferase resulting in the release of 1-acyl-sn-glycerol 3-phosphate (lysophosphatidic acid or LysoPA). The resulting compound reacts with an acyl-CoA via lysophosphatidate acyltransferase, resulting in the release of a phosphatidic acid (PA or 1,2-diacyl-sn-glycerol 3-phosphate). Phosphatidic acid is transported to the mitochondrial outer membrane. Once in, it gets transported into the mitochondrial inner membrane. The phosphatidic acid reacts with cytidine triphosphate through a phosphatidate cytidyltransferase resulting in the release of a CDP-diacylglycerol (CDP-DG). The resulting compound reacts with a glycerol 3-phosphate through a CDP-diacylglycerol-glycerol-3-phosphate 3-phosphatidyltransferase resulting in the release of cytidine monophosphate and phosphatidylglycerophosphate (PGP). PGP reacts with phosphatidylglycerophosphatase GEP4 resulting in the release of phosphatidylglycerol (PG). PG reacts with a CDP-DG through a cardiolipin synthase resulting in the release of CL and cytidine monophosphate. Cardiolipin remodelling begins with the removal of an acyl chain to form 1-monolysocardiolipin (1-MLCL) via the lipase Cld1p. This is followed by the enzyme Taz1p transferring an acyl chain from a phospholipid (e.g. phosphatidylcholine) to reform cardiolipin.

Reactions
1. Hydrogen Ion + Glycerone phosphate + NADPH => NADP + Glycerol 3-phosphate
2. (2E)-Hexadecenoyl-CoA + Glycerol 3-phosphate => Coenzyme A + 1-palmitoylglycerol 3-phosphate; catalysed by Glycerol-3-phosphate O-acyltransferase (GPT2, SCT1)
3. Palmityl-CoA + 1-palmitoylglycerol 3-phosphate => Coenzyme A + PA(15:1(11Z)/16:1(9Z)); catalysed by oleoyl-CoA: lysophosphatidate acyltransferase (LOA1, ALE1, TGL4, SLC1, TGL5)
4. Transport: PA(15:1(11Z)/16:1(9Z)) [Mitochondrial Outer Membrane] => PA(15:1(11Z)/16:1(9Z)) [Inner Membrane]; transporter: Ups1/Mdm35p heterodimer (UPS1, MDM35)
5. Transport: PA(15:1(11Z)/16:1(9Z)) [Endoplasmic Reticulum] => PA(15:1(11Z)/16:1(9Z)) [Mitochondrial Outer Membrane]; transporter: ERMES COMPLEX (MMM1, MDM12, MDM10, MDM34)
6. PA(15:1(11Z)/16:1(9Z)) + Cytidine triphosphate + Hydrogen Ion => CDP-DG(15:1(11Z)/16:1(9Z)) + Pyrophosphate; catalysed by Phosphatidate cytidylyltransferase (CDS1, TAM41); EC 2.7.7.41
7. CDP-DG(15:1(11Z)/16:1(9Z)) + Glycerol 3-phosphate => Cytidine monophosphate + Hydrogen Ion + PGP(15:1(11Z)/16:1(9Z)); catalysed by CDP-diacylglycerol--glycerol-3-phosphate 3-phosphatidyltransferase (PGS1); EC 2.7.8.5
8. Water + PGP(15:1(11Z)/16:1(9Z)) => PG(15:1(11Z)/16:1(9Z)) + Phosphate; catalysed by Phosphatidylglycerophosphatase GEP4, mitochondrial (GEP4); EC 3.1.3.27
9. PG(15:1(11Z)/16:1(9Z)) + CDP-DG(16:1(9Z)/25:1(9Z)) => Cytidine monophosphate + Hydrogen Ion + CL(15:1(11Z)/16:1(9Z)/16:1(9Z)/25:1(9Z)); catalysed by Cardiolipin synthase (CMP-forming) (CRD1); EC 2.7.8.41
10. CL(15:1(11Z)/16:1(9Z)/16:1(9Z)/25:1(9Z)) => CL(15:1(11Z)/16:1(9Z)/16:1(9Z)/25:1(9Z)) (the change is not specified)
11. CL(15:1(11Z)/16:1(9Z)/16:1(9Z)/25:1(9Z)) => 1-MLCL(0:0/16:0/16:0/16:0); catalysed by lipase Cldp1 (CENPK1137D_3078)
12. 1-MLCL(0:0/16:0/16:0/16:0) => 2-MLCL(16:0/16:0/16:0/0:0)
13. 2-MLCL(16:0/16:0/16:0/0:0) => 2-MLCL(16:0/16:0/16:0/0:0) (the change is not specified)
14. 2-MLCL(16:0/16:0/16:0/0:0) => CL(15:1(11Z)/16:1(9Z)/16:1(9Z)/25:1(9Z)); catalysed by transacylase Taz1p (CENPK1137D_1833)

Proteins
Glycerol-3-phosphate O-acyltransferase 2 (GPT2, P36148); Glycerol-3-phosphate O-acyltransferase 1 (SCT1, P32784); acyl-CoA:lyso-phospholipid acyltransferase (ALE1, Q08548); Probable 1-acyl-sn-glycerol-3-phosphate acyltransferase (SLC1, P33333); Lipase 4 (TGL4, P36165); Lysophosphatidic acid:oleoyl-CoA acyltransferase 1 (LOA1, Q06508); Lipase 5 (TGL5, Q12043); CDP-diacylglycerol--glycerol-3-phosphate 3-phosphatidyltransferase (PGS1, P25578); Phosphatidate cytidylyltransferase, mitochondrial (TAM41, P53230); Phosphatidylglycerophosphatase GEP4, mitochondrial (GEP4, P38812); Protein UPS1, mitochondrial (UPS1, Q05776); Mitochondrial distribution and morphology protein 34 (MDM34, P53083); Phosphatidate cytidylyltransferase (CDS1, P38221); Mitochondrial distribution and morphology protein 35 (MDM35, O60200); Maintenance of mitochondrial morphology protein 1 (MMM1, P41800); Mitochondrial distribution and morphology protein 10 (MDM10, P18409); Mitochondrial distribution and morphology protein 12 (MDM12, Q92328); Cardiolipin synthase (CMP-forming) (CRD1, Q07560); lipase Cldp1 (CENPK1137D_3078, N1P9W4); transacylase Taz1p (CENPK1137D_1833, N1NWI7)

Metabolites
(2E)-Hexadecenoyl-CoA; 1-MLCL(0:0/16:0/16:0/16:0); 1-palmitoylglycerol 3-phosphate; 2-MLCL(16:0/16:0/16:0/0:0); CDP-DG(15:1(11Z)/16:1(9Z)); CDP-DG(16:1(9Z)/25:1(9Z)); CL(15:1(11Z)/16:1(9Z)/16:1(9Z)/25:1(9Z)); Coenzyme A; Cytidine monophosphate; Cytidine triphosphate; Glycerol 3-phosphate; Glycerone phosphate; Hydrogen Ion; NADP; NADPH; PA(15:1(11Z)/16:1(9Z)); PG(15:1(11Z)/16:1(9Z)); PGP(15:1(11Z)/16:1(9Z)); Palmityl-CoA; Phosphate; Pyrophosphate; Water

Pathway: Cardiolipin Biosynthesis CL(15:1(11Z)/16:1(9Z)/16:1(9Z)/25:1(9Z)) (SMP0011217, PW012075)